SRR22360831_bin.3 (ParkinsonLab/Chicken_microbiome): Nicotinate and nicotinamide metabolism
Organism: an organism or community that the file does not name
5 reactions.
The model file names no subsystems; reactions are grouped by the subsystem or pathway that their identifiers have in BiGG, VMH, KEGG or MetaCyc, so a group may be only a fragment of its pathway.

1. ATP:NAD+ 2'-phosphotransferase (rxn00077_c0), EC 2.7.1.23
   ATP + NAD -> H+ + ADP + NADP  (cytosol)

2. Nicotinate D-ribonucleotide:diphosphate phosphoribosyltransferase (rxn01265_c0), EC 2.4.2.11
   PRPP + Niacin -> PPi + Nicotinate ribonucleotide  (cytosol)

3. ATP:nicotinamide-nucleotide adenylyltransferase (rxn02155_c0), EC 2.7.7.1, 2.7.7.18
   ATP + Nicotinate ribonucleotide <-> PPi + Deamido-NAD  (cytosol)

4. deamido-NAD+:ammonia ligase (AMP-forming) (rxn00138_c0), EC 6.3.1.5
   ATP + NH3 + Deamido-NAD -> AMP + 2 H+ + PPi + NAD  (cytosol)

5. Nicotinate-nucleotide:pyrophosphate phosphoribosyltransferase (carboxylating) (rxn02402_c0), EC 2.4.2.19
   H+ + PRPP + Quinolinate -> PPi + CO2 + Nicotinate ribonucleotide  (cytosol)